# De Novo Triacylglycerol Biosynthesis TG(16:1(9Z)/18:2(9Z,12Z)/20:0) (SMP0015989, PW016864)

Organism: Homo sapiens
Category: Metabolic

## Description
A triglyceride (TG, triacylglycerol, TAG, or triacylglyceride) is an ester derived from glycerol and three fatty acids. Triglycerides are the main constituents of body fat in humans and other animals, as well as vegetable fat. They are also present in the blood to enable the bidirectional transference of adipose fat and blood glucose from the liver, and are a major component of human skin oils. (Wikipedia) De novo biosynthesis of triglycerides is also known as the phosphatidic acid pathway, and it is mainly associated with the liver and adipose tissue. All membrane-localized enzymes are coloured dark green in the image. First, dihydroxyacetone phosphate (or glycerone phosphate) from glycolysis is used by the cytosolic enzyme glycerol-3-phosphate dehydrogenase [NAD(+)] to synthesize sn-glycerol 3-phosphate. Second, the mitochondrial outer membrane enzyme glycerol-3-phosphate acyltransferase esterifies an acyl-group to the sn-1 position of sn-glycerol 3-phosphate to form 1-acyl-sn-glycerol 3-phosphate (lysophosphatidic acid or LPA). The next three steps are localized to the endoplasmic reticulum membrane. The enzyme 1-acyl-sn-glycerol-3-phosphate acyltransferase converts LPA into phosphatidic acid (1,2-diacyl-sn-glycerol 3-phosphate) by esterifying an acyl-group to the sn-2 position of the glycerol backbone. Next, magnesium-dependent phosphatidate phosphatase catalyzes the conversion of phosphatidic acid into diacylglycerol. Last, the enzyme diacylglycerol O-acyltransferase synthesizes triacylglycerol from diacylglycerol and a fatty acyl-CoA.

## Proteins
1-acyl-sn-glycerol-3-phosphate acyltransferase alpha (AGPAT1, Q99943); Diacylglycerol O-acyltransferase 1 (DGAT1, O75907); Glycerol-3-phosphate acyltransferase 1, mitochondrial (GPAM, Q9HCL2); Glycerol-3-phosphate dehydrogenase [NAD(+)], cytoplasmic (GPD1, P21695); Phosphatidate phosphatase LPIN1 (LPIN1, Q14693)

## Metabolites
Coenzyme A; DG(16:1(9Z)/18:2(9Z,12Z)/0:0); Dihydroxyacetone phosphate; Eicosanoyl-CoA; Glycerol 3-phosphate; Hydrogen Ion; LPA(16:1(9Z)/0:0); Linoleoyl-CoA; NAD; NADH; PA(16:1(9Z)/18:2(9Z,12Z)); Palmitoleyl-CoA; Phosphate; TG(16:1(9Z)/18:2(9Z,12Z)/20:0)[iso6]; Water

## Reactions and transport
1. NADH + Dihydroxyacetone phosphate + Hydrogen Ion => NAD + Glycerol 3-phosphate; catalysed by Glycerol-3-phosphate dehydrogenase [NAD(+)], cytoplasmic (GPD1)
2. Palmitoleyl-CoA + Glycerol 3-phosphate => Coenzyme A + LPA(16:1(9Z)/0:0); catalysed by Glycerol-3-phosphate acyltransferase 1, mitochondrial (GPAM)
3. Linoleoyl-CoA + LPA(16:1(9Z)/0:0) => Coenzyme A + PA(16:1(9Z)/18:2(9Z,12Z)); catalysed by 1-acyl-sn-glycerol-3-phosphate acyltransferase alpha (AGPAT1)
4. PA(16:1(9Z)/18:2(9Z,12Z)) + Water => DG(16:1(9Z)/18:2(9Z,12Z)/0:0) + Phosphate; catalysed by Phosphatidate phosphatase LPIN1 (LPIN1)
5. Eicosanoyl-CoA + DG(16:1(9Z)/18:2(9Z,12Z)/0:0) => Coenzyme A + TG(16:1(9Z)/18:2(9Z,12Z)/20:0)[iso6]; catalysed by Diacylglycerol O-acyltransferase 1 (DGAT1)

## Linked pathways
Glycolysis via Dihydroxyacetone phosphate

## References
PMID 18238778, PMID 21873652, PMID 16214399, PMID 8944226, PMID 24549054, PMID 7772607, PMID 14702039, PMID 17974005